Path2Models BMID000000142822: Thiamine metabolism
Organism: Chlamydia trachomatis serovar A (strain A2497)
3 reactions and 5 genes.
The model assigns no subsystems; reactions are grouped by the KEGG pathway of their KEGG reaction, so a group may be only a fragment of its pathway. Arrows are two-way because the pipeline did not curate directions.

1. L-cysteine:[ThiI] sulfurtransferase (MNXR48815_i), EC 2.8.1.7
   L-cysteine zwitterion + [Enzyme]-cysteine <=> L-alanine zwitterion + [Enzyme]-S-sulfanylcysteine  (intracellular)
   Genes: CTO_0280 or CTO_0748 or CTO_0783

2. 1-Deoxy-D-xylulose-5-phosphate pyruvate-lyase (carboxylating) (MNXR1819_i), EC 2.2.1.7
   H(+) + pyruvate + D-glyceraldehyde 3-phosphate <=> CO(2) + 1-deoxy-D-xylulose 5-phosphate(2-)  (intracellular)
   Genes: CTO_0359 or MetaCyc_GJU4_350_MONOMER

3. 2-(2-carboxy-4-methylthiazol-5-yl)ethyl phosphate isomerase (MNXR19154_i), EC 5.3.99.10
   2-(2-carboxy-4-methylthiazol-5-yl)ethyl phosphate <=> (R,Z)- 2-(2-carboxy-4-methylthiazol-5(2H)-ylidene)ethyl phosphate  (intracellular)

Genes: CTO_0280, CTO_0748, CTO_0783, CTO_0359, MetaCyc_GJU4_350_MONOMER